Pentose phosphate pathway in Thiomicrospira aerophila AL3
Subsystem of KBase model GCF_000227665.2, a genome-scale metabolic model of Thiomicrospira aerophila AL3. It holds 7 reactions and 7 genes.
The model file names no subsystems; reactions are grouped by the subsystem or pathway that their identifiers have in BiGG, VMH, KEGG or MetaCyc, so a group may be only a fragment of its pathway.

- Glyceraldehyde3-phosphate + Sedoheptulose7-phosphate <=> ribose-5-phosphate + D-Xylulose5-phosphate in the cytosol. Sedoheptulose-7-phosphate:D-glyceraldehyde-3-phosphate glycolaldehyde transferase (EC 2.2.1.1), encoded by THIAE_RS00535.
- ribose-5-phosphate <=> D-Ribulose5-phosphate in the cytosol. D-ribose-5-phosphate aldose-ketose-isomerase (EC 5.3.1.6), encoded by THIAE_RS07660.
- D-Ribulose5-phosphate <=> D-Xylulose5-phosphate in the cytosol. D-Ribulose-5-phosphate 3-epimerase (EC 5.1.3.1), encoded by THIAE_RS00600.
- ATP + ribose-5-phosphate <=> AMP + H+ + PRPP in the cytosol. ATP:D-ribose-5-phosphate diphosphotransferase (EC 2.7.6.1), encoded by THIAE_RS08620.
- NADP + beta-D-Glucose 6-phosphate <=> NADPH + H+ + 6-phospho-D-glucono-1-5-lactone in the cytosol. beta-D-Glucose-6-phosphate:NADP+ 1-oxoreductase (EC 1.1.1.49), encoded by THIAE_RS05095.
- H2O + 6-phospho-D-glucono-1-5-lactone => H+ + 6-Phospho-D-gluconate in the cytosol. 6-Phospho-D-glucono-1,5-lactone lactonohydrolase (EC 3.1.1.31), encoded by THIAE_RS05090.
- NADP + 6-Phospho-D-gluconate => NADPH + CO2 + D-Ribulose5-phosphate in the cytosol. 6-Phospho-D-gluconate:NADP+ 2-oxidoreductase (decarboxylating) (EC 1.1.1.351, 1.1.1.44), encoded by THIAE_RS05100.